Metabolic pathways - Amycolatopsis roodepoortensis (part 5 of 10)
KEGG pathway aroo01100
Organism: Amycolatopsis roodepoortensis (Prokaryotes > Bacteria > Actinomycetota > Amycolatopsis)
Genes are placed on KEGG's reference pathway by orthology. The organism may not use every step.

[F420 biosynthesis, archaea (module M00378, partly present)]
Step 4: (2S)-Lactyl-2-diphospho-5'-guanosine + 7,8-Didemethyl-8-hydroxy-5-deazariboflavin <=> Coenzyme F420-0. 7,8-Didemethyl-8-hydroxy-5-deazariboflavin + (2S)-Lactyl-2-diphospho-5'-guanosine <=> Coenzyme F420-0 + GMP (R09398, EC 2.7.8.28). Catalysed by LPPG:FO 2-phospho-L-lactate transferase: cofD (NQK81_17830).
Step 5: Coenzyme F420-0 <=> Coenzyme F420-1. Coenzyme F420-0 + GTP + L-Glutamate <=> Coenzyme F420-1 + GDP + Orthophosphate (R09399, EC 6.3.2.31). Catalysed by dehydro coenzyme F420 reductase / coenzyme F420-0:L-glutamate ligase / coenzyme F420-1:gamma-L-glutamate ligase: NQK81_17835.
Step 6: Coenzyme F420-1 <=> Coenzyme F420. Coenzyme F420-1 + GTP + L-Glutamate <=> Coenzyme F420 + GDP + Orthophosphate (R09400, EC 6.3.2.34). Catalysed by dehydro coenzyme F420 reductase / coenzyme F420-0:L-glutamate ligase / coenzyme F420-1:gamma-L-glutamate ligase: NQK81_17835.

[Purine degradation, xanthine => urea (module M00546, partly present)]
Step 1: Xanthine <=> Urate. Xanthine + NAD+ + H2O <=> Urate + NADH + H+ (R02103, EC 1.17.1.4). Catalysed by xanthine dehydrogenase YagR molybdenum-binding subunit: NQK81_00745; xanthine dehydrogenase YagS FAD-binding subunit: NQK81_00740.
Step 2: Urate <=> 5-Hydroxyisourate. Urate + Oxygen + H2O <=> 5-Hydroxyisourate + Hydrogen peroxide (R02106, EC 1.7.3.3). Catalysed by urate oxidase: pucL (NQK81_36965).
Step 3: 5-Hydroxyisourate <=> 5-Hydroxy-2-oxo-4-ureido-2,5-dihydro-1H-imidazole-5-carboxylate. 5-Hydroxyisourate + H2O <=> 5-Hydroxy-2-oxo-4-ureido-2,5-dihydro-1H-imidazole-5-carboxylate (R06601, EC 3.5.2.17). Catalysed by 5-hydroxyisourate hydrolase: uraH (NQK81_36970).
Step 4: 5-Hydroxy-2-oxo-4-ureido-2,5-dihydro-1H-imidazole-5-carboxylate <=> (S)-Allantoin. 5-Hydroxy-2-oxo-4-ureido-2,5-dihydro-1H-imidazole-5-carboxylate <=> (S)-Allantoin + CO2 (R06604, EC 4.1.1.97). Catalysed by 2-oxo-4-hydroxy-4-carboxy-5-ureidoimidazoline decarboxylase: uraD (NQK81_36975).
Step 5: (S)-Allantoin <=> Allantoate. (S)-Allantoin + H2O <=> Allantoate (R02425, EC 3.5.2.5). Catalysed by allantoinase: allB (NQK81_36985).
Step 6: Allantoate <=> Urea. Allantoate + H2O <=> (S)-Ureidoglycolate + Urea (R02422, EC 3.5.3.4). Catalysed by allantoicase: alc (NQK81_36990).

[Adenine ribonucleotide degradation, AMP => Urate (module M00958, partly present)]
Step 1: AMP <=> IMP. Reaction R00181. No gene is listed for this step.
Step 2: IMP <=> Inosine. IMP + H2O <=> Inosine + Orthophosphate (R01126, EC 3.1.3.5). Catalysed by 5'-nucleotidase: NQK81_24685; 5'-nucleotidase: NQK81_29125; 5'/3'-nucleotidase: NQK81_05895, NQK81_43335.
Step 3: From the substrate of step 1: AMP <=> Adenosine. AMP + H2O <=> Adenosine + Orthophosphate (R00183, EC 3.1.3.5). Catalysed by 5'-nucleotidase: NQK81_24685; 5'-nucleotidase: NQK81_29125; 5'/3'-nucleotidase: NQK81_05895, NQK81_43335.
Step 4: Adenosine <=> Inosine. Adenosine + H2O <=> Inosine + Ammonia (R01560, EC 3.5.4.4). Catalysed by adenosine deaminase: NQK81_18555, add (NQK81_38900); purine-nucleoside/S-methyl-5'-thioadenosine phosphorylase / adenosine deaminase: pgeF.
Step 5: Inosine <=> Hypoxanthine. Inosine + Orthophosphate <=> Hypoxanthine + alpha-D-Ribose 1-phosphate (R01863, EC 2.4.2.1). Catalysed by purine-nucleoside phosphorylase: NQK81_18370; purine-nucleoside/S-methyl-5'-thioadenosine phosphorylase / adenosine deaminase: pgeF.
Step 6: Hypoxanthine <=> Xanthine. Hypoxanthine + NAD+ + H2O <=> Xanthine + NADH + H+ (R01768, EC 1.17.1.4). Catalysed by xanthine dehydrogenase YagR molybdenum-binding subunit: NQK81_00745; xanthine dehydrogenase YagS FAD-binding subunit: NQK81_00740.
Step 7: Xanthine <=> Urate. Reaction R02103 (NQK81_00745, NQK81_00740), as in step 1 of module M00546.

[NAD biosynthesis, tryptophan => quinolinate => NAD (module M00912, partly present)]
Step 1: L-Tryptophan <=> L-Formylkynurenine. L-Tryptophan + Oxygen <=> L-Formylkynurenine (R00678, EC 1.13.11.11). Catalysed by tryptophan 2,3-dioxygenase: NQK81_14155, NQK81_30250.
Step 2: L-Formylkynurenine <=> L-Kynurenine. Reaction R01959. No gene is listed for this step.
Step 3: L-Kynurenine <=> 3-Hydroxy-L-kynurenine. Reaction R01960. No gene is listed for this step.
Step 4: 3-Hydroxy-L-kynurenine <=> 3-Hydroxyanthranilate. 3-Hydroxy-L-kynurenine + H2O <=> 3-Hydroxyanthranilate + L-Alanine (R02668, EC 3.7.1.3). Catalysed by kynureninase: kynU (NQK81_33600).
Step 5: 3-Hydroxyanthranilate <=> 2-Amino-3-carboxymuconate semialdehyde. 3-Hydroxyanthranilate + Oxygen <=> 2-Amino-3-carboxymuconate semialdehyde (R02665, EC 1.13.11.6). Catalysed by 3-hydroxyanthranilate 3,4-dioxygenase: NQK81_00875.
Step 6: 2-Amino-3-carboxymuconate semialdehyde <=> Quinolinate. Quinolinate + H2O <=> 2-Amino-3-carboxymuconate semialdehyde (R04293). Non-enzymatic.
Step 7: Quinolinate <=> Nicotinate D-ribonucleotide. Reaction R03348 (nadC), as in step 3 of module M00115.
Step 8: Nicotinate D-ribonucleotide <=> Deamino-NAD+. Reaction R03005 (nadD), as in step 4 of module M00115.
Step 9: Deamino-NAD+ <=> NAD+. Reaction R00257 (NQK81_16850), as in step 5 of module M00115.

[Thiamine biosynthesis, prokaryotes, AIR (+ DXP/glycine) => TMP/TPP (module M00895, partly present)]
Step 1: Sulfur-carrier protein <=> Adenylyl-[sulfur-carrier protein]. Reaction R07459. No gene is listed for this step.
Step 2: Adenylyl-[sulfur-carrier protein] <=> Thiocarboxy-[sulfur-carrier protein]. Reaction R07461. No gene is listed for this step.
Step 3: New starting compound: Glycine <=> Iminoglycine. Glycine + Oxygen <=> Iminoglycine + Hydrogen peroxide (R07463, EC 1.4.3.19). Catalysed by glycine oxidase: thiO (NQK81_28770).
Step 4: 1-Deoxy-D-xylulose 5-phosphate + Iminoglycine + Thiocarboxy-[sulfur-carrier protein] <=> 2-[(2R,5Z)-2-Carboxy-4-methylthiazol-5(2H)-ylidene]ethyl phosphate. 1-Deoxy-D-xylulose 5-phosphate + Iminoglycine + Thiocarboxy-[sulfur-carrier protein] <=> 2-[(2R,5Z)-2-Carboxy-4-methylthiazol-5(2H)-ylidene]ethyl phosphate + Sulfur-carrier protein + 2 H2O (R10247, EC 2.8.1.10). Catalysed by thiazole synthase: NQK81_28780.
Step 5: 2-[(2R,5Z)-2-Carboxy-4-methylthiazol-5(2H)-ylidene]ethyl phosphate <=> 2-(2-Carboxy-4-methylthiazol-5-yl)ethyl phosphate. Reaction R09977. No gene is listed for this step.
Step 6: New starting compound: Aminoimidazole ribotide <=> 4-Amino-2-methyl-5-(phosphooxymethyl)pyrimidine. Aminoimidazole ribotide + S-Adenosyl-L-methionine <=> 4-Amino-2-methyl-5-(phosphooxymethyl)pyrimidine + 5'-Deoxyadenosine + L-Methionine + Formate + CO (R03472, EC 4.1.99.17). Catalysed by phosphomethylpyrimidine synthase: thiC (NQK81_28820).
Step 7: 4-Amino-2-methyl-5-(phosphooxymethyl)pyrimidine <=> 4-Amino-5-hydroxymethyl-2-methylpyrimidine diphosphate. ATP + 4-Amino-2-methyl-5-(phosphooxymethyl)pyrimidine <=> ADP + 4-Amino-5-hydroxymethyl-2-methylpyrimidine diphosphate (R04509, EC 2.7.4.7). Catalysed by hydroxymethylpyrimidine/phosphomethylpyrimidine kinase: thiD (NQK81_28795), thiD (NQK81_28815).
Step 8: 4-Amino-5-hydroxymethyl-2-methylpyrimidine diphosphate + 2-(2-Carboxy-4-methylthiazol-5-yl)ethyl phosphate <=> Thiamin monophosphate. 4-Amino-5-hydroxymethyl-2-methylpyrimidine diphosphate + 2-(2-Carboxy-4-methylthiazol-5-yl)ethyl phosphate <=> Thiamin monophosphate + Diphosphate + CO2 (R10712, EC 2.5.1.3). Catalysed by thiamine-phosphate pyrophosphorylase: thiE (NQK81_28765).
Step 9: Thiamin monophosphate <=> Thiamin diphosphate. ATP + Thiamin monophosphate <=> ADP + Thiamin diphosphate (R00617, EC 2.7.4.16). Catalysed by thiamine-monophosphate kinase: NQK81_07500, NQK81_36045.

[Tryptophan metabolism, tryptophan => kynurenine => 2-aminomuconate (module M00038, partly present)]
Step 1: L-Tryptophan <=> L-Formylkynurenine. Reaction R00678 (NQK81_14155, NQK81_30250), as in step 1 of module M00912.
Step 2: L-Formylkynurenine <=> L-Kynurenine. Reaction R01959. No gene is listed for this step.
Step 3: L-Kynurenine <=> 3-Hydroxy-L-kynurenine. Reaction R01960. No gene is listed for this step.
Step 4: 3-Hydroxy-L-kynurenine <=> 3-Hydroxyanthranilate. Reaction R02668 (kynU), as in step 4 of module M00912.
Step 5: 3-Hydroxyanthranilate <=> 2-Amino-3-carboxymuconate semialdehyde. Reaction R02665 (NQK81_00875), as in step 5 of module M00912.
Step 6: 2-Amino-3-carboxymuconate semialdehyde <=> 2-Aminomuconate semialdehyde. 2-Amino-3-carboxymuconate semialdehyde <=> 2-Aminomuconate semialdehyde + CO2 (R04323, EC 4.1.1.45). Catalysed by aminocarboxymuconate-semialdehyde decarboxylase: NQK81_00880.
Step 7: 2-Aminomuconate semialdehyde <=> 2-Aminomuconate. 2-Aminomuconate semialdehyde + NAD+ + H2O <=> 2-Aminomuconate + H+ + NADH (R03889, EC 1.2.1.32). Catalysed by aminomuconate-semialdehyde/2-hydroxymuconate-6-semialdehyde dehydrogenase: NQK81_00845.

[Dihydrokalafungin biosynthesis, octaketide => dihydrokalafungin (module M00779, partly present)]
Step 1: Octaketide bicyclic intermediate <=> (S)-Chiral alcohol. Octaketide bicyclic intermediate + NADPH + H+ <=> (S)-Chiral alcohol + NADP+ (R09306, EC 1.1.1.-). Catalysed by ketoreductase RED1: NQK81_11380.
Step 2: (S)-Chiral alcohol <=> (S)-Hemiketal (R09307). Catalysed by ketoreductase RED1: NQK81_11380.
Step 3: (S)-Hemiketal <=> (S)-DNPA. (S)-Hemiketal <=> (S)-DNPA + H2O (R09308, EC 4.2.1.-). Catalysed by ketoreductase RED1: NQK81_11380; dehydratase: NQK81_12345.
Step 4: (S)-DNPA <=> 6-Deoxydihydrokalafungin. Reaction R06695. No gene is listed for this step.
Step 5: 6-Deoxydihydrokalafungin => Dihydrokalafungin. 6-Deoxydihydrokalafungin + Reduced FMN + Oxygen <=> Dihydrokalafungin + FMN + H2O (R09314). No gene is listed for this reaction. Then: Reduced FMN + NAD+ <=> FMN + NADH + H+ (R05705, EC 1.5.1.36). Catalysed by flavin reductase (NADH): NQK81_44975. Then: 6-Deoxydihydrokalafungin + Oxygen <=> Dihydrokalafungin + H2O (R06696). Catalysed by C-6 monooxygenase: NQK81_45050.

[Methylcitrate cycle (module M00982, partly present)]
Step 1: Oxaloacetate + Propanoyl-CoA <=> 2-Methylcitrate. Reaction R00931. No gene is listed for this step.
Step 2: 2-Methylcitrate <=> 2-Methyl-trans-aconitate. Reaction R11263. No gene is listed for this step.
Step 3: 2-Methyl-trans-aconitate <=> (Z)-But-2-ene-1,2,3-tricarboxylate. Reaction R11264. No gene is listed for this step.
Step 4: (Z)-But-2-ene-1,2,3-tricarboxylate <=> (2S,3R)-3-Hydroxybutane-1,2,3-tricarboxylate. (2S,3R)-3-Hydroxybutane-1,2,3-tricarboxylate <=> (Z)-But-2-ene-1,2,3-tricarboxylate + H2O (R04425, EC 4.2.1.99). Catalysed by aconitate hydratase A / 2-methylisocitrate dehydratase: NQK81_03760.
Step 5: (2S,3R)-3-Hydroxybutane-1,2,3-tricarboxylate <=> Succinate. (2S,3R)-3-Hydroxybutane-1,2,3-tricarboxylate <=> Pyruvate + Succinate (R00409, EC 4.1.3.30). Catalysed by isocitrate/methylisocitrate lyase: aceA.
Step 6: Succinate <=> Fumarate. Reaction R02164 (NQK81_10650, sdhA, NQK81_10645, NQK81_18610, sdhC, NQK81_18600), as in step 8 of module M00009.
Step 7: Fumarate <=> (S)-Malate. Reaction R01082 (NQK81_09605, NQK81_31600), as in step 9 of module M00009.
Step 8: (S)-Malate <=> Oxaloacetate. Reaction R00342 (NQK81_00370), as in step 10 of module M00009.

[Pyrimidine degradation, uracil => beta-alanine, thymine => 3-aminoisobutanoate (module M00046, partly present)]
Step 1: Uracil <=> 5,6-Dihydrouracil. Reaction R00978 or R00977. No gene is listed for this step.
Step 2: 5,6-Dihydrouracil <=> 3-Ureidopropionate. 5,6-Dihydrouracil + H2O <=> 3-Ureidopropionate (R02269, EC 3.5.2.2). Catalysed by dihydropyrimidinase: hydA (NQK81_12200).
Step 3: 3-Ureidopropionate <=> beta-Alanine. 3-Ureidopropionate + H2O <=> beta-Alanine + CO2 + Ammonia (R00905, EC 3.5.1.6). Catalysed by beta-ureidopropionase: NQK81_12195; beta-ureidopropionase / N-carbamoyl-L-amino-acid hydrolase: NQK81_16560.
Step 4: New starting compound: Thymine <=> (R)-5,6-Dihydrothymine. Reaction R01415 or R11026. No gene is listed for this step.
Step 5: (R)-5,6-Dihydrothymine <=> (R)-3-Ureidoisobutyrate. (R)-5,6-Dihydrothymine + H2O <=> (R)-3-Ureidoisobutyrate (R03055, EC 3.5.2.2). Catalysed by dihydropyrimidinase: hydA.
Step 6: (R)-3-Ureidoisobutyrate <=> (R)-3-Amino-2-methylpropanoate. (R)-3-Ureidoisobutyrate + H2O <=> (R)-3-Amino-2-methylpropanoate + CO2 + Ammonia (R04666, EC 3.5.1.6). Catalysed by beta-ureidopropionase: NQK81_12195; beta-ureidopropionase / N-carbamoyl-L-amino-acid hydrolase: NQK81_16560.

[Tyrosine degradation, tyrosine => homogentisate (module M00044, partly present)]
Step 1: L-Tyrosine <=> 3-(4-Hydroxyphenyl)pyruvate. L-Tyrosine + 2-Oxoglutarate <=> 3-(4-Hydroxyphenyl)pyruvate + L-Glutamate (R00734, EC 2.6.1.9). Catalysed by histidinol-phosphate aminotransferase: NQK81_00955, cobC, hisC, NQK81_38360.
Step 2: 3-(4-Hydroxyphenyl)pyruvate <=> Homogentisate. 3-(4-Hydroxyphenyl)pyruvate + Oxygen <=> Homogentisate + CO2 (R02521, EC 1.13.11.27). Catalysed by 4-hydroxyphenylpyruvate dioxygenase: hppD (NQK81_31440).
Step 3: Homogentisate <=> 4-Maleylacetoacetate. Homogentisate + Oxygen <=> 4-Maleylacetoacetate (R02519, EC 1.13.11.5). Catalysed by homogentisate 1,2-dioxygenase: NQK81_26435.
Step 4: 4-Maleylacetoacetate <=> 4-Fumarylacetoacetate. Reaction R03181. No gene is listed for this step.
Step 5: 4-Fumarylacetoacetate <=> Acetoacetate + Fumarate. Acetoacetate + Fumarate <=> 4-Fumarylacetoacetate + H2O (R01364, EC 3.7.1.2). Catalysed by fumarylacetoacetase: fahA (NQK81_40625).

[Fatty acid biosynthesis, initiation (module M00082, partly present)]
Step 1: Acetyl-CoA <=> Malonyl-CoA. ATP + Acetyl-CoA + HCO3- <=> ADP + Orthophosphate + Malonyl-CoA (R00742, EC 6.4.1.2). Catalysed by acetyl-CoA/propionyl-CoA/long-chain acyl-CoA carboxylase, biotin carboxylase, biotin carboxyl carrier protein: NQK81_18250.
Step 2: Malonyl-CoA <=> Malonyl-[acyl-carrier protein]. Malonyl-CoA + Acyl-carrier protein <=> CoA + Malonyl-[acyl-carrier protein] (R01626, EC 2.3.1.39). Catalysed by [acyl-carrier-protein] S-malonyltransferase: NQK81_07640, NQK81_37705.
Step 3: From the substrate of step 1: Acetyl-CoA <=> Acetyl-[acyl-carrier protein]. Reaction R01624. No gene is listed for this step.
Step 4: Acetyl-[acyl-carrier protein] + Malonyl-[acyl-carrier protein] <=> Acetoacetyl-[acp]. Acetyl-[acyl-carrier protein] + Malonyl-[acyl-carrier protein] <=> Acetoacetyl-[acp] + CO2 + Acyl-carrier protein (R04355, EC 2.3.1.179). Catalysed by 3-oxoacyl-[acyl-carrier-protein] synthase II: NQK81_02230, NQK81_16310, NQK81_37690, NQK81_41815.
Alternative to steps 3-4: Acetyl-CoA + Malonyl-[acyl-carrier protein] <=> Acetoacetyl-[acp]. Acetyl-CoA + Malonyl-[acyl-carrier protein] <=> Acetoacetyl-[acp] + CoA + CO2 (R10707, EC 2.3.1.180). Catalysed by 3-oxoacyl-[acyl-carrier-protein] synthase III: NQK81_05955, NQK81_27110, NQK81_37700.

[Ketone body biosynthesis, acetyl-CoA => acetoacetate/3-hydroxybutyrate/acetone (module M00088, partly present)]
Step 1: Acetyl-CoA <=> Acetoacetyl-CoA. Reaction R00238 (NQK81_02350, NQK81_09690, NQK81_09715, NQK81_09835, NQK81_24910, NQK81_31375, NQK81_32350, NQK81_33980, NQK81_03240, NQK81_09245, NQK81_16455), as in step 28 of module M00087.
Step 2: Acetoacetyl-CoA + Acetyl-CoA <=> (S)-3-Hydroxy-3-methylglutaryl-CoA. Reaction R01978. No gene is listed for this step.
Step 3: (S)-3-Hydroxy-3-methylglutaryl-CoA <=> Acetoacetate + Acetyl-CoA. Reaction R01360 (NQK81_18095), as in step 8 of module M00036.
Step 4: Acetoacetate <=> (R)-3-Hydroxybutanoate. (R)-3-Hydroxybutanoate + NAD+ <=> Acetoacetate + NADH + H+ (R01361, EC 1.1.1.30). Catalysed by 3-hydroxybutyrate dehydrogenase: NQK81_23040.
Step 5: From the product of step 3: Acetoacetate <=> Acetone. Acetoacetate <=> Acetone + CO2 (R01366, EC 4.1.1.4). Catalysed by acetoacetate decarboxylase: NQK81_11375.

[Betaine degradation, bacteria, betaine => pyruvate (module M00975, partly present)]
Step 1: Betaine <=> N,N-Dimethylglycine. Reaction R13016. No gene is listed for this step.
Step 2: N,N-Dimethylglycine <=> Sarcosine. N,N-Dimethylglycine + Tetrahydrofolate + Oxygen <=> Sarcosine + 5,10-Methylenetetrahydrofolate + Hydrogen peroxide (R01564, EC 1.5.3.10). Catalysed by dimethylglycine oxidase: NQK81_31955.
Step 3: Sarcosine <=> Glycine. Sarcosine + H2O + Oxygen <=> Glycine + Formaldehyde + Hydrogen peroxide (R00610, EC 1.5.3.1). Catalysed by sarcosine oxidase: solA (NQK81_31950), solA (NQK81_41825).
Step 4: Glycine <=> L-Serine. 5,10-Methylenetetrahydrofolate + Glycine + H2O <=> Tetrahydrofolate + L-Serine (R00945, EC 2.1.2.1). Catalysed by glycine hydroxymethyltransferase: NQK81_22770, NQK81_36380.
Step 5: L-Serine <=> Pyruvate. L-Serine <=> Pyruvate + Ammonia (R00220, EC 4.3.1.17, 4.3.1.19). Catalysed by L-serine dehydratase: NQK81_36390; threonine dehydratase: NQK81_23485, NQK81_28755, ilvA (NQK81_34370), NQK81_36645, NQK81_39480.

[Guanine ribonucleotide degradation, GMP => Urate (module M00959, partly present)]
Step 1: GMP <=> Guanosine. GMP + H2O <=> Guanosine + Orthophosphate (R01227, EC 3.1.3.5). Catalysed by 5'-nucleotidase: NQK81_24685; 5'-nucleotidase: NQK81_29125; 5'/3'-nucleotidase: NQK81_05895, NQK81_43335.
Step 2: Guanosine <=> Guanine. Guanosine + Orthophosphate <=> Guanine + alpha-D-Ribose 1-phosphate (R02147, EC 2.4.2.1). Catalysed by purine-nucleoside phosphorylase: NQK81_18370; purine-nucleoside/S-methyl-5'-thioadenosine phosphorylase / adenosine deaminase: pgeF.
Step 3: Guanine <=> Xanthine. Guanine + H2O <=> Xanthine + Ammonia (R01676, EC 3.5.4.3). Catalysed by guanine deaminase: NQK81_36935.
Step 4: Xanthine <=> Urate. Reaction R02103 (NQK81_00745, NQK81_00740), as in step 1 of module M00546.

[Ergothioneine biosynthesis, bacteria, histidine => ergothioneine (module M01062, partly present)]
Step 1: L-Glutamate + L-Cysteine <=> gamma-L-Glutamyl-L-cysteine. ATP + L-Glutamate + L-Cysteine <=> ADP + Orthophosphate + gamma-L-Glutamyl-L-cysteine (R00894, EC 6.3.2.2). Catalysed by glutamate---cysteine ligase: NQK81_03820; glutamate---cysteine ligase / carboxylate-amine ligase: NQK81_06555, NQK81_06585, NQK81_10255, NQK81_13635.
Step 2: New starting compound: L-Histidine <=> Hercynine. L-Histidine + 3 S-Adenosyl-L-methionine + H+ <=> Hercynine + 3 S-Adenosyl-L-homocysteine (R01169, EC 2.1.1.44). Catalysed by L-histidine Nalpha-methyltransferase: egtD (NQK81_03805).
Step 3: gamma-L-Glutamyl-L-cysteine + Hercynine <=> gamma-L-Glutamyl-S-(hercyn-2-yl)-L-cysteine S-oxide. Hercynine + gamma-L-Glutamyl-L-cysteine + Oxygen <=> gamma-L-Glutamyl-S-(hercyn-2-yl)-L-cysteine S-oxide + H2O (R11013, EC 1.14.99.50). Catalysed by gamma-glutamyl hercynylcysteine S-oxide synthase: egtB (NQK81_03815).
Step 4: gamma-L-Glutamyl-S-(hercyn-2-yl)-L-cysteine S-oxide <=> S-(Hercyn-2-yl)-L-cysteine S-oxide. gamma-L-Glutamyl-S-(hercyn-2-yl)-L-cysteine S-oxide + H2O <=> S-(Hercyn-2-yl)-L-cysteine S-oxide + L-Glutamate (R11021, EC 3.5.1.118). Catalysed by gamma-glutamyl hercynylcysteine S-oxide hydrolase: egtC (NQK81_03810).
Step 5: S-(Hercyn-2-yl)-L-cysteine S-oxide <=> Ergothioneine. Reaction R11023. No gene is listed for this step.

[Phenylalanine biosynthesis, chorismate => phenylpyruvate => phenylalanine (module M00024, partly present)]
Step 1: Chorismate <=> Prephenate (R01715, EC 5.4.99.5). Catalysed by chorismate mutase: NQK81_17065, NQK81_18925.
Step 2: Prephenate <=> Phenylpyruvate. Prephenate <=> Phenylpyruvate + H2O + CO2 (R01373, EC 4.2.1.51, 4.2.1.91). Catalysed by cyclohexadienyl dehydratase: NQK81_28920; prephenate dehydratase: pheA (NQK81_26575).
Step 3: Phenylpyruvate <=> L-Phenylalanine. L-Phenylalanine + 2-Oxoglutarate <=> Phenylpyruvate + L-Glutamate (R00694, EC 2.6.1.9). Catalysed by histidinol-phosphate aminotransferase: NQK81_00955, cobC, hisC, NQK81_38360.

[ADP-LDmanHep biosynthesis, sedoheptulose-7P => ADP-LDmanHep (module M00064, partly present)]
Step 1: Sedoheptulose 7-phosphate <=> D-glycero-beta-D-manno-Heptose 7-phosphate (R05645, EC 5.3.1.28). Catalysed by D-sedoheptulose 7-phosphate isomerase: NQK81_06645.
Step 2: D-glycero-beta-D-manno-Heptose 7-phosphate <=> D-glycero-beta-D-manno-Heptose 1,7-bisphosphate. ATP + D-glycero-beta-D-manno-Heptose 7-phosphate <=> ADP + D-glycero-beta-D-manno-Heptose 1,7-bisphosphate (R05646, EC 2.7.1.167). Catalysed by D-beta-D-heptose 7-phosphate kinase / D-beta-D-heptose 1-phosphate adenosyltransferase: NQK81_06650.
Step 3: D-glycero-beta-D-manno-Heptose 1,7-bisphosphate <=> D-glycero-beta-D-manno-Heptose 1-phosphate. Reaction R05647. No gene is listed for this step.
Step 4: D-glycero-beta-D-manno-Heptose 1-phosphate <=> ADP-D-glycero-beta-D-manno-heptose. ATP + D-glycero-beta-D-manno-Heptose 1-phosphate <=> Diphosphate + ADP-D-glycero-beta-D-manno-heptose (R05644, EC 2.7.7.70). Catalysed by D-beta-D-heptose 7-phosphate kinase / D-beta-D-heptose 1-phosphate adenosyltransferase: NQK81_06650.
Step 5: ADP-D-glycero-beta-D-manno-heptose <=> ADP-L-glycero-beta-D-manno-heptose. Reaction R05176. No gene is listed for this step.

[C1-unit interconversion, prokaryotes (module M00140, partly present)]
Step 1: Tetrahydrofolate <=> 5,10-Methylenetetrahydrofolate. Reaction R00945 (NQK81_22770, NQK81_36380), as in step 4 of module M00975.
Step 2: 5,10-Methylenetetrahydrofolate <=> 5,10-Methenyltetrahydrofolate. 5,10-Methylenetetrahydrofolate + NADP+ <=> 5,10-Methenyltetrahydrofolate + NADPH (R01220, EC 1.5.1.5). Catalysed by methylenetetrahydrofolate dehydrogenase (NADP+) / methenyltetrahydrofolate cyclohydrolase: NQK81_00090.
Step 3: 5,10-Methenyltetrahydrofolate <=> 10-Formyltetrahydrofolate. 5,10-Methenyltetrahydrofolate + H2O <=> 10-Formyltetrahydrofolate + H+ (R01655, EC 3.5.4.9). Catalysed by methylenetetrahydrofolate dehydrogenase (NADP+) / methenyltetrahydrofolate cyclohydrolase: NQK81_00090; methenyltetrahydrofolate cyclohydrolase: NQK81_00095.
Step 4: 10-Formyltetrahydrofolate <=> Tetrahydrofolate. Reaction R00943. No gene is listed for this step.

[Histidine degradation, histidine => N-formiminoglutamate => glutamate (module M00045, partly present)]
Step 1: L-Histidine <=> Urocanate. L-Histidine <=> Urocanate + Ammonia (R01168, EC 4.3.1.3). Catalysed by histidine ammonia-lyase: NQK81_10215, hutH (NQK81_16570), NQK81_43535.
Step 2: Urocanate <=> 4-Imidazolone-5-propanoate. 4-Imidazolone-5-propanoate <=> Urocanate + H2O (R02914, EC 4.2.1.49). Catalysed by urocanate hydratase: hutU (NQK81_16565).
Step 3: 4-Imidazolone-5-propanoate <=> N-Formimino-L-glutamate. 4-Imidazolone-5-propanoate + H2O <=> N-Formimino-L-glutamate (R02288, EC 3.5.2.7). Catalysed by imidazolonepropionase: hutI (NQK81_16550).
Step 4: N-Formimino-L-glutamate <=> N-Formyl-L-glutamate. Reaction R02286. No gene is listed for this step.
Step 5: N-Formyl-L-glutamate <=> L-Glutamate. Reaction R00525. No gene is listed for this step.

[Isoleucine biosynthesis, pyruvate => 2-oxobutanoate (module M00535, partly present)]
Step 1: Pyruvate <=> (R)-2-Methylmalate. Reaction R07399. No gene is listed for this step.
Step 2: (R)-2-Methylmalate <=> 2-Methylmaleate. (R)-2-Methylmalate <=> 2-Methylmaleate + H2O (R03896, EC 4.2.1.35). Catalysed by 3-isopropylmalate/(R)-2-methylmalate dehydratase large subunit: leuC; 3-isopropylmalate/(R)-2-methylmalate dehydratase small subunit: leuD.
Step 3: 2-Methylmaleate <=> D-erythro-3-Methylmalate. 2-Methylmaleate + H2O <=> D-erythro-3-Methylmalate (R03898, EC 4.2.1.35). Catalysed by 3-isopropylmalate/(R)-2-methylmalate dehydratase large subunit: leuC; 3-isopropylmalate/(R)-2-methylmalate dehydratase small subunit: leuD.
Step 4: D-erythro-3-Methylmalate <=> 2-Oxobutanoate. 2-Oxobutanoate + CO2 + NADH + H+ <=> D-erythro-3-Methylmalate + NAD+ (R00994, EC 1.1.1.85). Catalysed by 3-isopropylmalate dehydrogenase: NQK81_34675.

[Galactose degradation, Leloir pathway, galactose => alpha-D-glucose-1P (module M00632, partly present)]
Step 1: D-Galactose <=> alpha-D-Galactose (R10619, EC 5.1.3.3). Catalysed by aldose 1-epimerase: NQK81_29530.
Step 2: alpha-D-Galactose <=> alpha-D-Galactose 1-phosphate. ATP + alpha-D-Galactose <=> ADP + alpha-D-Galactose 1-phosphate (R01092, EC 2.7.1.6). Catalysed by galactokinase: galK (NQK81_10435).
Step 3: alpha-D-Galactose 1-phosphate + UDP-glucose <=> UDP-alpha-D-galactose + D-Glucose 1-phosphate. Reaction R00955. No gene is listed for this step.
Step 4: UDP-alpha-D-galactose <=> UDP-glucose. Reaction R00291 (galE, NQK81_20445, NQK81_26690), as in step 1 of module M01004.

[Nicotinate degradation, nicotinate => fumarate (module M00622, partly present)]
Step 1: Nicotinate <=> 6-Hydroxynicotinate. Reaction R09473. No gene is listed for this step.
Step 2: 6-Hydroxynicotinate <=> 2,5-Dihydroxypyridine. Reaction R08764. No gene is listed for this step.
Step 3: 2,5-Dihydroxypyridine <=> N-Formylmaleamic acid. 2,5-Dihydroxypyridine + Oxygen <=> N-Formylmaleamic acid (R09125, EC 1.13.11.9). Catalysed by 2,5-dihydroxypyridine 5,6-dioxygenase: NQK81_43040.
Step 4: N-Formylmaleamic acid <=> Maleamate. N-Formylmaleamic acid + H2O <=> Maleamate + Formate (R09126, EC 3.5.1.106). Catalysed by N-formylmaleamate deformylase: NQK81_43080.
Step 5: Maleamate <=> Maleic acid. Reaction R03540. No gene is listed for this step.
Step 6: Maleic acid <=> Fumarate (R01087, EC 5.2.1.1). Catalysed by maleate isomerase: NQK81_32460, NQK81_43045.

[Catechol ortho-cleavage, catechol => 3-oxoadipate (module M00568, partly present)]
Step 1: Catechol <=> cis,cis-Muconate. Catechol + Oxygen <=> cis,cis-Muconate (R00817, EC 1.13.11.1). Catalysed by catechol 1,2-dioxygenase: catA (NQK81_39920).
Step 2: cis,cis-Muconate <=> (S)-5-Oxo-2,5-dihydrofuran-2-acetate. Reaction R06989. No gene is listed for this step.
Step 3: (S)-5-Oxo-2,5-dihydrofuran-2-acetate <=> 2-Oxo-2,3-dihydrofuran-5-acetate (R06990, EC 5.3.3.4). Catalysed by muconolactone D-isomerase: catC (NQK81_39915).
Step 4: 2-Oxo-2,3-dihydrofuran-5-acetate <=> 3-Oxoadipate. 2-Oxo-2,3-dihydrofuran-5-acetate + H2O <=> 3-Oxoadipate (R02991, EC 3.1.1.24). Catalysed by 3-oxoadipate enol-lactonase: pcaD (NQK81_36590).

[dTDP-L-mycarose biosynthesis (module M00798, partly present)]
Step 1: dTDP-4-oxo-6-deoxy-D-glucose <=> dTDP-3,4-dioxo-2,6-dideoxy-D-glucose. dTDP-4-oxo-6-deoxy-D-glucose <=> dTDP-3,4-dioxo-2,6-dideoxy-D-glucose + H2O (R05518, EC 4.2.1.159). Catalysed by dTDP-4-dehydro-6-deoxy-alpha-D-glucopyranose 2,3-dehydratase: NQK81_15400.
Step 2: dTDP-3,4-dioxo-2,6-dideoxy-D-glucose <=> dTDP-4-oxo-2,6-dideoxy-D-allose. Reaction R11051. No gene is listed for this step.
Step 3: dTDP-4-oxo-2,6-dideoxy-D-allose <=> dTDP-3-methyl-4-oxo-2,6-dideoxy-D-glucose. Reaction R08933. No gene is listed for this step.
Step 4: dTDP-3-methyl-4-oxo-2,6-dideoxy-D-glucose <=> dTDP-3-methyl-4-oxo-2,6-dideoxy-L-allose (R08934, EC 5.1.3.-). Catalysed by 5-epimerase: NQK81_15385, NQK81_32135.
Step 5: dTDP-3-methyl-4-oxo-2,6-dideoxy-L-allose <=> dTDP-L-mycarose. dTDP-3-methyl-4-oxo-2,6-dideoxy-L-allose + NADPH + H+ <=> dTDP-L-mycarose + NADP+ (R06436, EC 1.1.1.-). Catalysed by dTDP-4-keto-6-deoxy-L-hexose 4-reductase: NQK81_15395.

[dTDP-L-megosamine biosynthesis (module M00800, partly present)]
Step 1: dTDP-4-oxo-6-deoxy-D-glucose <=> dTDP-3,4-dioxo-2,6-dideoxy-D-glucose. Reaction R05518 (NQK81_15400), as in step 1 of module M00798.
Step 2: dTDP-3,4-dioxo-2,6-dideoxy-D-glucose <=> dTDP-3-amino-2,3,6-trideoxy-4-keto-D-glucose. dTDP-3,4-dioxo-2,6-dideoxy-D-glucose + L-Glutamate <=> dTDP-3-amino-2,3,6-trideoxy-4-keto-D-glucose + 2-Oxoglutarate (R06631, EC 2.6.1.-). Catalysed by dTDP-3-amino-2,3,6-trideoxy-4-keto-D-glucose/dTDP-3-amino-3,4,6-trideoxy-alpha-D-glucose/dTDP-2,6-dideoxy-D-kanosamine transaminase: NQK81_15390.
Step 3: dTDP-3-amino-2,3,6-trideoxy-4-keto-D-glucose <=> dTDP-3-N,N-dimethylamino-2,3,6-trideoxy-4-keto-D-glucose. Reaction R11045. No gene is listed for this step.
Step 4: dTDP-3-N,N-dimethylamino-2,3,6-trideoxy-4-keto-D-glucose <=> dTDP-3-N,N-dimethylamino-4-oxo-2,3,6-trideoxy-L-allose (R11046, EC 5.1.3.-). Catalysed by 5-epimerase: NQK81_15385, NQK81_32135.
Step 5: dTDP-3-N,N-dimethylamino-4-oxo-2,3,6-trideoxy-L-allose <=> dTDP-L-megosamine. Reaction R11047. No gene is listed for this step.

[Thiamine salvage pathway, HMP/HET => TMP (module M00899, partly present)]
Step 1: 5-(2-Hydroxyethyl)-4-methylthiazole <=> 4-Methyl-5-(2-phosphooxyethyl)thiazole. Reaction R04448. No gene is listed for this step.
Step 2: New starting compound: 4-Amino-5-hydroxymethyl-2-methylpyrimidine <=> 4-Amino-2-methyl-5-(phosphooxymethyl)pyrimidine. ATP + 4-Amino-5-hydroxymethyl-2-methylpyrimidine <=> ADP + 4-Amino-2-methyl-5-(phosphooxymethyl)pyrimidine (R03471, EC 2.7.1.49). Catalysed by hydroxymethylpyrimidine/phosphomethylpyrimidine kinase: thiD.
Step 3: 4-Amino-2-methyl-5-(phosphooxymethyl)pyrimidine <=> 4-Amino-5-hydroxymethyl-2-methylpyrimidine diphosphate. Reaction R04509 (thiD), as in step 7 of module M00895.
Step 4: 4-Amino-5-hydroxymethyl-2-methylpyrimidine diphosphate + 4-Methyl-5-(2-phosphooxyethyl)thiazole <=> Thiamin monophosphate. 4-Amino-5-hydroxymethyl-2-methylpyrimidine diphosphate + 4-Methyl-5-(2-phosphooxyethyl)thiazole <=> Diphosphate + Thiamin monophosphate (R03223, EC 2.5.1.3). Catalysed by thiamine-phosphate pyrophosphorylase: thiE.

[Assimilatory nitrate reduction, nitrate => ammonia (module M00531, partly present)]
Step 1: Nitrate <=> Nitrite. Nitrite + Acceptor + H2O <=> Nitrate + Reduced acceptor (R00798, EC 1.7.99.-). Catalysed by assimilatory nitrate reductase electron transfer subunit: NQK81_17330; assimilatory nitrate reductase catalytic subunit: NQK81_17335.
Step 2: Nitrite <=> Ammonia. Ammonia + 3 NAD+ + 2 H2O <=> Nitrite + 3 NADH + 3 H+ (R00787, EC 1.7.1.15). Catalysed by nitrite reductase (NADH) large subunit: nirB (NQK81_17320); nitrite reductase (NADH) small subunit: nirD (NQK81_17315).

[C-1027 beta-amino acid moiety biosynthesis, tyrosine => 3-chloro-4,5-dihydroxy-beta-phenylalanyl-PCP (module M00827, partly present)]
Step 1: L-Tyrosine <=> (S)-beta-Tyrosine. Reaction R11366. No gene is listed for this step.
Step 2: (S)-beta-Tyrosine <=> (S)-beta-Tyrosyl-[pcp]. Reaction R11367. No gene is listed for this step.
Step 3: (S)-beta-Tyrosyl-[pcp] <=> (S)-3-Chloro-beta-tyrosyl-[pcp]. (S)-beta-Tyrosyl-[pcp] + FADH2 + Cl- + Oxygen + H+ <=> (S)-3-Chloro-beta-tyrosyl-[pcp] + FAD + 2 H2O (R11368, EC 1.14.19.-). Catalysed by FAD-dependent halogenase: NQK81_11520; flavin reductase: NQK81_13740.
Step 4: (S)-3-Chloro-beta-tyrosyl-[pcp] <=> (S)-3-Chloro-4,5-dihydroxy-beta-phenylalanyl-[pcp]. (S)-3-Chloro-beta-tyrosyl-[pcp] + FADH2 + Oxygen <=> (S)-3-Chloro-4,5-dihydroxy-beta-phenylalanyl-[pcp] + FAD + H2O (R10731, EC 1.14.14.15). Catalysed by two-component FAD-dependent monooxygenase: NQK81_30290.
